# Cardiolipin Biosynthesis CL(22:6(4Z,7Z,10Z,13Z,16Z,19Z)/22:6(4Z,7Z,10Z,13Z,16Z,19Z)/22:5(4Z,7Z,10Z,13Z,16Z)/20:5(5Z,8Z,11Z,14Z,17Z)) (SMP0288052)

Organism: Homo sapiens
Category: Metabolite Pathway / Metabolic

## Description
Cardiolipin (CL) is an important component of the inner mitochondrial membrane where it constitutes about 20% of the total lipid composition. It is essential for the optimal function of numerous enzymes that are involved in mitochondrial energy metabolism (Wikipedia). Cardiolipin biosynthesis occurs mainly in the mitochondria, but there also exists an alternative synthesis route for CDP-diacylglycerol that takes place in the endoplasmic reticulum. This second route may supplement this pathway. All membrane-localized enzymes are coloured dark green in the image. First, dihydroxyacetone phosphate (or glycerone phosphate) from glycolysis is used by the cytosolic enzyme glycerol-3-phosphate dehydrogenase [NAD(+)] to synthesize sn-glycerol 3-phosphate. Second, the mitochondrial outer membrane enzyme glycerol-3-phosphate acyltransferase esterifies an acyl-group to the sn-1 position of sn-glycerol 3-phosphate to form 1-acyl-sn-glycerol 3-phosphate (lysophosphatidic acid or LPA). Third, the enzyme 1-acyl-sn-glycerol-3-phosphate acyltransferase converts LPA into phosphatidic acid (PA or 1,2-diacyl-sn-glycerol 3-phosphate) by esterifying an acyl-group to the sn-2 position of the glycerol backbone. PA is then transferred to the inner mitochondrial membrane to continue cardiolipin synthesis. Fourth, magnesium-dependent phosphatidate cytidylyltransferase catalyzes the conversion of PA into CDP-diacylglycerol. Fifth, CDP-diacylglycerol--glycerol-3-phosphate 3-phosphatidyltransferase synthesizes phosphatidylglycerophosphate (PGP). Sixth, phosphatidylglycerophosphatase and protein-tyrosine phosphatase dephosphorylates PGP to form phosphatidylglycerol (PG). Last, cardiolipin synthase catalyzes the synthesis of cardiolipin by transferring a phosphatidyl group from a second CDP-diacylglycerol to PG. It requires a divalent metal cation cofactor.

## Reactions among these elements
1. Dihydroxyacetone phosphate + NADH => Glycerol 3-phosphate + NAD; catalyst: Glycerol-3-phosphate dehydrogenase [NAD(+)], cytoplasmic (GPD1)
2. Docosahexaenoyl-CoA + Glycerol 3-phosphate => Coenzyme A + LysoPA(22:6(4Z,7Z,10Z,13Z,16Z,19Z)/0:0); catalyst: Glycerol-3-phosphate acyltransferase (GPAM)
3. LysoPA(22:6(4Z,7Z,10Z,13Z,16Z,19Z)/0:0) + Docosahexaenoyl-CoA => PA(22:6(4Z,7Z,10Z,13Z,16Z,19Z)/22:6(4Z,7Z,10Z,13Z,16Z,19Z)) + Coenzyme A; catalyst: 1-Acyl-sn-glycerol-3-phosphate acyltransferase epsilon (AGPAT5)
4. Cytidine triphosphate + PA(22:6(4Z,7Z,10Z,13Z,16Z,19Z)/22:6(4Z,7Z,10Z,13Z,16Z,19Z)) => Pyrophosphate + CDP-DG(22:6(4Z,7Z,10Z,13Z,16Z,19Z)/22:6(4Z,7Z,10Z,13Z,16Z,19Z)); catalyst: Phosphatidate cytidylyltransferase 2 (CDS2)
5. CDP-DG(22:6(4Z,7Z,10Z,13Z,16Z,19Z)/22:6(4Z,7Z,10Z,13Z,16Z,19Z)) + Glycerol 3-phosphate => PGP(22:6(4Z,7Z,10Z,13Z,16Z,19Z)/22:6(4Z,7Z,10Z,13Z,16Z,19Z)) + Cytidine monophosphate; catalyst: CDP-diacylglycerol--glycerol-3-phosphate 3-phosphatidyltransferase, mitochondrial (PGS1)

## Proteins
Glycerol-3-phosphate dehydrogenase [NAD(+)], cytoplasmic (GPD1, P21695); 1-Acyl-sn-glycerol-3-phosphate acyltransferase epsilon (AGPAT5, Q9NUQ2); Phosphatidate cytidylyltransferase 2 (CDS2, O95674); CDP-diacylglycerol--glycerol-3-phosphate 3-phosphatidyltransferase, mitochondrial (PGS1, Q32NB8); Phosphatidylglycerophosphatase and protein-tyrosine phosphatase 1 (PTPMT1, Q8WUK0); Cardiolipin synthase (CRLS1, Q9UJA2); Glycerol-3-phosphate acyltransferase

## Genes in the diagram
GPAM

## Metabolites
CDP-DG(22:6(4Z,7Z,10Z,13Z,16Z,19Z)/22:6(4Z,7Z,10Z,13Z,16Z,19Z)); Coenzyme A; Cytidine monophosphate; Cytidine triphosphate; Dihydroxyacetone phosphate; Docosahexaenoyl-CoA; Glycerol 3-phosphate; Hydrogen Ion; LysoPA(22:6(4Z,7Z,10Z,13Z,16Z,19Z)/0:0); NAD; NADH; PA(22:6(4Z,7Z,10Z,13Z,16Z,19Z)/22:6(4Z,7Z,10Z,13Z,16Z,19Z)); PG(16:0/16:0); PGP(22:6(4Z,7Z,10Z,13Z,16Z,19Z)/22:6(4Z,7Z,10Z,13Z,16Z,19Z)); Phosphate; Pyrophosphate; Water

## References
PMID 16678169, PMID 21173190, PMID 22409430, PMID 16460752, PMID 24549054, PMID 7772607, PMID 14702039, PMID 17974005